Gut microbiome atlas model msp_0897: Fructose and mannose metabolism
Organism: Candidatus Gastranaerophilales sp3 (metagenomic species pangenome msp_0897)
6 reactions.
The model file names no subsystems; reactions are grouped by the subsystem or pathway that their identifiers have in BiGG, VMH, KEGG or MetaCyc, so a group may be only a fragment of its pathway.

- NAD + Sorbitol ⇌ NADH + H+ + D-Fructose in the cytosol. D-Glucitol:NAD+ 2-oxidoreductase (EC 1.1.1.14, 1.1.1.15), no gene assigned.
- L-Fuculose1-phosphate ⇌ Glycerone-phosphate + L-Lactaldehyde in the cytosol. L-Fuculose-1-phosphate lactaldehyde-lyase (EC 4.1.2.17), no gene assigned.
- D-fructose-1-phosphate → Glycerone-phosphate + D-Glyceraldehyde in the cytosol. D-Fructose 1-phosphate D-glyceraldehyde-3-phosphate-lyase (EC 4.1.2.13), no gene assigned.
- H+ + D-Mannose + Protein N-pros-phosphohistidine → D-mannose-6-phosphate + Protein histidine in the cytosol. Protein-N(pai)-phosphohistidine:sugar N(pai)-phosphotransferase (EC 2.7.1.69), no gene assigned.
- D-mannose-6-phosphate ⇌ D-Mannose1-phosphate in the cytosol. D-Mannose 6-phosphate 1,6-phosphomutase (EC 5.4.2.8), no gene assigned.
- GTP + D-Mannose1-phosphate ⇌ PPi + GDP-mannose in the cytosol. GTP:alpha-D-mannose-1-phosphate guanylyltransferase (EC 2.7.7.13), no gene assigned.